# Biosynthesis of secondary metabolites - Mycolicibacterium smegmatis INHR2 (part 3 of 3)
KEGG pathway msh01110
Organism: Mycolicibacterium smegmatis INHR2 (Prokaryotes > Bacteria > Actinomycetota > Mycolicibacterium)
Genes are placed on KEGG's reference pathway by orthology. The organism may not use every step.

## Further reactions
  D-Glyceraldehyde 3-phosphate <=> 3-Phospho-D-glyceroyl phosphate. D-Glyceraldehyde 3-phosphate + Orthophosphate + NAD+ <=> 3-Phospho-D-glyceroyl phosphate + NADH + H+ (R01061, EC 1.2.1.12). Catalysed by glyceraldehyde 3-phosphate dehydrogenase (phosphorylating): LI98_15355.
  D-Glyceraldehyde 3-phosphate + D-Fructose 6-phosphate <=> D-Erythrose 4-phosphate + D-Xylulose 5-phosphate. D-Fructose 6-phosphate + D-Glyceraldehyde 3-phosphate <=> D-Erythrose 4-phosphate + D-Xylulose 5-phosphate (R01067, EC 2.2.1.1). Catalysed by transketolase: LI98_10785, LI98_10790, LI98_15445, LI98_21970.
  D-Glyceraldehyde 3-phosphate + Sedoheptulose 7-phosphate <=> D-Xylulose 5-phosphate + D-Ribose 5-phosphate. Sedoheptulose 7-phosphate + D-Glyceraldehyde 3-phosphate <=> D-Ribose 5-phosphate + D-Xylulose 5-phosphate (R01641, EC 2.2.1.1). Catalysed by transketolase: LI98_10785, LI98_10790, LI98_15445, LI98_21970.
  D-Ribose 5-phosphate <=> 5-Phospho-alpha-D-ribose 1-diphosphate. ATP + D-Ribose 5-phosphate <=> AMP + 5-Phospho-alpha-D-ribose 1-diphosphate (R01049, EC 2.7.6.1). Catalysed by ribose-phosphate pyrophosphokinase: LI98_26830.
  D-Ribose 5-phosphate <=> D-Ribulose 5-phosphate (R01056, EC 5.3.1.6). Catalysed by ribose 5-phosphate isomerase B: LI98_16275, LI98_23170, LI98_33545.
  D-Glyceraldehyde 3-phosphate + Sedoheptulose 7-phosphate <=> D-Erythrose 4-phosphate + D-Fructose 6-phosphate. Sedoheptulose 7-phosphate + D-Glyceraldehyde 3-phosphate <=> D-Erythrose 4-phosphate + D-Fructose 6-phosphate (R08575, EC 2.2.1.2). Catalysed by transaldolase: LI98_15440, LI98_21865.
  D-Fructose 6-phosphate <=> D-Fructose 1,6-bisphosphate. D-Fructose 1,6-bisphosphate + H2O <=> D-Fructose 6-phosphate + Orthophosphate (R00762, EC 3.1.3.11). Catalysed by fructose-1,6-bisphosphatase II: LI98_25920.
  D-Fructose 6-phosphate <=> D-Fructose 1,6-bisphosphate. Diphosphate + D-Fructose 6-phosphate <=> Orthophosphate + D-Fructose 1,6-bisphosphate (R00764, EC 2.7.1.90). Catalysed by ATP-dependent phosphofructokinase / diphosphate-dependent phosphofructokinase: LI98_11770.
  L-2-Aminoadipate <=> 2-Oxoadipate. L-2-Aminoadipate + 2-Oxoglutarate <=> 2-Oxoadipate + L-Glutamate (R01939, EC 2.6.1.39). Catalysed by 2-aminoadipate transaminase: LI98_12415.
  2-Oxoadipate <=> Glutaryl-CoA. 2-Oxoadipate + CoA + NAD+ <=> Glutaryl-CoA + CO2 + NADH + H+ (R01933, EC 1.2.1.-). Catalysed by dihydrolipoyl dehydrogenase: LI98_04490.
  Glutaryl-CoA <=> Crotonoyl-CoA. Glutaryl-CoA + Electron-transferring flavoprotein <=> Crotonoyl-CoA + Reduced electron-transferring flavoprotein + CO2 (R02488, EC 1.3.8.6). Catalysed by glutaryl-CoA dehydrogenase: LI98_12280, LI98_26055, LI98_33055.
  Indole <=> L-Tryptophan. L-Serine + Indole <=> L-Tryptophan + H2O (R00674, EC 4.2.1.20). Catalysed by tryptophan synthase alpha chain: LI98_16025; tryptophan synthase beta chain: LI98_16020; tryptophan synthase beta chain: LI98_16455.
  Urea <=> Urea-1-carboxylate. ATP + Urea + HCO3- <=> ADP + Orthophosphate + Urea-1-carboxylate (R00774, EC 6.3.4.6). Catalysed by urea/guanidine carboxylase: LI98_10895.
  Urea-1-carboxylate <=> CO2. Urea-1-carboxylate + H2O <=> 2 CO2 + 2 Ammonia (R00005, EC 3.5.1.54). Catalysed by allophanate hydrolase: LI98_10900.
  L-Arginine <=> L-Citrulline. L-Arginine + H2O <=> L-Citrulline + Ammonia (R00552, EC 3.5.3.6). Catalysed by arginine deiminase: LI98_07025, LI98_26940.
  L-Arginine <=> Agmatine. L-Arginine <=> Agmatine + CO2 (R00566, EC 4.1.1.19). Catalysed by arginine decarboxylase: LI98_01330.
  Agmatine <=> N-Carbamoylputrescine. Agmatine + H2O <=> N-Carbamoylputrescine + Ammonia (R01416, EC 3.5.3.12). Catalysed by agmatine deiminase: LI98_02205.
  Propanoyl-CoA <=> (S)-Methylmalonyl-CoA. ATP + Propanoyl-CoA + HCO3- <=> ADP + Orthophosphate + (S)-Methylmalonyl-CoA (R01859, EC 6.4.1.3). Catalysed by acetyl-CoA/propionyl-CoA/long-chain acyl-CoA carboxylase, biotin carboxylase, biotin carboxyl carrier protein: LI98_09010; acetyl-CoA/propionyl-CoA carboxylase carboxyl transferase subunit: LI98_21465; propionyl-CoA/long-chain acyl-CoA carboxylase carboxyl transferase subunit: LI98_09040; acyl-CoA carboxylase epsilon subunit: LI98_09035.
  Prephenate <=> 3-(4-Hydroxyphenyl)pyruvate. Prephenate + NAD+ <=> 3-(4-Hydroxyphenyl)pyruvate + CO2 + NADH + H+ (R01728, EC 1.3.1.12). Catalysed by prephenate dehydrogenase: LI98_31305.
  Isocitrate <=> Oxalosuccinate. Isocitrate + NADP+ <=> Oxalosuccinate + NADPH + H+ (R01899, EC 1.1.1.42). Catalysed by isocitrate dehydrogenase: LI98_08265.
  Oxalosuccinate <=> 2-Oxoglutarate. Oxalosuccinate <=> 2-Oxoglutarate + CO2 (R00268, EC 1.1.1.42). Catalysed by isocitrate dehydrogenase: LI98_08265.
  (S)-Malate <=> Oxaloacetate. (S)-Malate + Quinone <=> Oxaloacetate + Hydroquinone (R00361, EC 1.1.5.4). Catalysed by malate dehydrogenase (quinone): LI98_13010.
  (S)-Malate <=> Fumarate. (S)-Malate <=> Fumarate + H2O (R01082, EC 4.2.1.2). Catalysed by fumarate hydratase, class I: LI98_14865; fumarate hydratase, class II: aspA (LI98_25925).
  D-Glucose 1-phosphate <=> alpha-D-Glucose 6-phosphate (R00959, EC 5.4.2.2). Catalysed by phosphoglucomutase: LI98_10640.
  alpha-D-Glucose 6-phosphate <=> beta-D-Glucose 6-phosphate (R02739, EC 5.3.1.9). Catalysed by glucose-6-phosphate isomerase: LI98_27395.
  beta-D-Glucose 6-phosphate <=> D-Glucono-1,5-lactone 6-phosphate. beta-D-Glucose 6-phosphate + NADP+ <=> D-Glucono-1,5-lactone 6-phosphate + NADPH + H+ (R02736, EC 1.1.1.363, 1.1.1.49). Catalysed by glucose-6-phosphate 1-dehydrogenase: LI98_01575, LI98_15435.
  D-Glucono-1,5-lactone 6-phosphate <=> 6-Phospho-D-gluconate. D-Glucono-1,5-lactone 6-phosphate + H2O <=> 6-Phospho-D-gluconate (R02035, EC 3.1.1.31). Catalysed by 6-phosphogluconolactonase: LI98_15425.
  6-Phospho-D-gluconate <=> D-Ribulose 5-phosphate. 6-Phospho-D-gluconate + NADP+ <=> D-Ribulose 5-phosphate + CO2 + NADPH + H+ (R01528, EC 1.1.1.44). Catalysed by 6-phosphogluconate dehydrogenase: LI98_00010, LI98_18070.
  6-Phospho-D-gluconate <=> D-Ribulose 5-phosphate. 6-Phospho-D-gluconate + NAD+ <=> D-Ribulose 5-phosphate + CO2 + NADH + H+ (R10221, EC 1.1.1.343). Catalysed by 6-phosphogluconate dehydrogenase: LI98_00010, LI98_18070.
  beta-D-Glucose 6-phosphate <=> D-Glucono-1,5-lactone 6-phosphate. beta-D-Glucose 6-phosphate + NAD+ <=> D-Glucono-1,5-lactone 6-phosphate + NADH + H+ (R10907, EC 1.1.1.363). Catalysed by glucose-6-phosphate 1-dehydrogenase: LI98_01575, LI98_15435.
  alpha-D-Glucose 6-phosphate <=> beta-D-Fructose 6-phosphate (R02740, EC 5.3.1.9). Catalysed by glucose-6-phosphate isomerase: LI98_27395.
  alpha-D-Glucose 6-phosphate <=> D-Fructose 6-phosphate (R13199, EC 5.3.1.9). Catalysed by glucose-6-phosphate isomerase: LI98_27395.
  D-Glucose 1-phosphate <=> D-Glucose 6-phosphate (R08639, EC 5.4.2.2). Catalysed by phosphoglucomutase: LI98_10640.
  D-Glucose 6-phosphate <=> D-Glucose. ATP + D-Glucose <=> ADP + D-Glucose 6-phosphate (R00299, EC 2.7.1.2). Catalysed by glucokinase: LI98_06795.
  D-Glucono-1,5-lactone <=> D-Gluconic acid. D-Glucono-1,5-lactone + H2O <=> D-Gluconic acid (R01519, EC 3.1.1.17). Catalysed by gluconolactonase: LI98_06345.
  D-Gluconic acid <=> 6-Phospho-D-gluconate. ATP + D-Gluconic acid <=> ADP + 6-Phospho-D-gluconate (R01737, EC 2.7.1.12). Catalysed by gluconokinase: LI98_02245.
  D-Glucose 6-phosphate <=> D-Fructose 6-phosphate (R00771, EC 5.3.1.9). Catalysed by glucose-6-phosphate isomerase: LI98_27395.
  D-Glucose 6-phosphate <=> 1D-myo-Inositol 3-phosphate (R07324, EC 5.5.1.4). Catalysed by myo-inositol-1-phosphate synthase: LI98_34125.
  1D-myo-Inositol 3-phosphate <=> myo-Inositol. 1D-myo-Inositol 3-phosphate + H2O <=> myo-Inositol + Orthophosphate (R01187, EC 3.1.3.25). Catalysed by myo-inositol-1(or 4)-monophosphatase: LI98_13735, LI98_15505, LI98_15970.
  myo-Inositol <=> 2,4,6/3,5-Pentahydroxycyclohexanone. myo-Inositol + NAD+ <=> 2,4,6/3,5-Pentahydroxycyclohexanone + NADH + H+ (R01183, EC 1.1.1.18). Catalysed by myo-inositol 2-dehydrogenase / D-chiro-inositol 1-dehydrogenase: LI98_23010, LI98_23085.
  Starch <=> D-Glucose 1-phosphate. Starch + Orthophosphate <=> Amylose + D-Glucose 1-phosphate (R02111, EC 2.4.1.1). Catalysed by glycogen phosphorylase: LI98_24315; 4-alpha-glucanotransferase: LI98_18270.
  Starch <=> Maltose + Dextrin. Starch <=> Dextrin + Maltose (R02112, EC 3.2.1.1, 3.2.1.133). Catalysed by cyclomaltodextrinase / maltogenic alpha-amylase / neopullulanase: LI98_17805; maltose alpha-D-glucosyltransferase / alpha-amylase: LI98_32215.
  Maltodextrin <=> Maltose. Maltodextrin + H2O <=> Maltose (R11262, EC 3.2.1.1, 3.2.1.133). Catalysed by cyclomaltodextrinase / maltogenic alpha-amylase / neopullulanase: LI98_17805; maltose alpha-D-glucosyltransferase / alpha-amylase: LI98_32215.
  alpha,alpha-Trehalose <=> D-Glucose. alpha,alpha-Trehalose + H2O <=> 2 D-Glucose (R00010, EC 3.2.1.28). Catalysed by alpha,alpha-trehalase: LI98_22450.
  L-Homoserine <=> O-Succinyl-L-homoserine. Succinyl-CoA + L-Homoserine <=> CoA + O-Succinyl-L-homoserine (R01777, EC 2.3.1.46). Catalysed by homoserine O-acetyltransferase/O-succinyltransferase: LI98_08250, LI98_33470.
  O-Succinyl-L-homoserine <=> Succinate + L-Cystathionine. O-Succinyl-L-homoserine + L-Cysteine <=> L-Cystathionine + Succinate (R03260, EC 2.5.1.48). Catalysed by cystathionine gamma-synthase: LI98_26050.
  Succinate <=> Succinyl-CoA. ATP + Succinate + CoA <=> ADP + Orthophosphate + Succinyl-CoA (R00405, EC 6.2.1.5). Catalysed by succinyl-CoA synthetase alpha subunit: LI98_27320; succinyl-CoA synthetase beta subunit: LI98_27325.
  Succinate <=> Fumarate. Quinone + Succinate <=> Hydroquinone + Fumarate (R02164, EC 1.3.5.1). Catalysed by succinate dehydrogenase flavoprotein subunit: sdhA (LI98_02080), LI98_08345, LI98_08455; succinate dehydrogenase iron-sulfur subunit: LI98_02075, LI98_08340; succinate dehydrogenase cytochrome b subunit: LI98_08355; succinate dehydrogenase membrane anchor subunit: LI98_08350.
  L-Threonine <=> Glycine. L-Threonine <=> Glycine + Acetaldehyde (R00751, EC 4.1.2.48). Catalysed by threonine aldolase: LI98_22050.
  L-Threonine <=> 2-Oxobutanoate. L-Threonine <=> 2-Oxobutanoate + Ammonia (R00996, EC 4.3.1.19). Catalysed by threonine dehydratase: LI98_15835.
  gamma-Carotene <=> Chlorobactene. gamma-Carotene + 2 Acceptor <=> Chlorobactene + 2 Reduced acceptor (R07541, EC 1.3.99.39). Catalysed by carotenoid phi-ring synthase / carotenoid chi-ring synthase: LI98_11655.
  beta-Citronellol <=> (R)-(+)-Citronellal. beta-Citronellol + NAD+ <=> (R)-(+)-Citronellal + NADH + H+ (R10125, EC 1.1.1.-). Catalysed by citronellol/citronellal dehydrogenase: LI98_09455, LI98_24155.
  Penicillin <=> Penicilloic acid. Penicillin + H2O <=> Penicilloic acid (R06363, EC 3.5.2.6). Catalysed by beta-lactamase class A: LI98_13235, LI98_30640.
  Fe-coproporphyrin III <=> Coproporphyrin III. Fe-coproporphyrin III + 2 H+ <=> Coproporphyrin III + Fe2+ (R11329, EC 4.99.1.9). Catalysed by protoporphyrin/coproporphyrin ferrochelatase: LI98_15685.
  Aminofructose 6-phosphate <=> Iminoerythrose 4-phosphate. Aminofructose 6-phosphate + D-Ribose 5-phosphate <=> Iminoerythrose 4-phosphate + Sedoheptulose 7-phosphate (R06590, EC 2.2.1.1). Catalysed by transketolase: LI98_10785, LI98_10790, LI98_15445, LI98_21970.
  Cadaverine <=> 5-Aminopentanal. Cadaverine + H2O + Oxygen <=> 5-Aminopentanal + Ammonia + Hydrogen peroxide (R06740, EC 1.4.3.21). Catalysed by primary-amine oxidase: tynA, LI98_19120.
  AMP <=> ADP. ATP + AMP <=> 2 ADP (R00127, EC 2.7.4.3). Catalysed by adenylate kinase: LI98_07415.
  IMP <=> 1-(5'-Phosphoribosyl)-5-formamido-4-imidazolecarboxamide. IMP + H2O <=> 1-(5'-Phosphoribosyl)-5-formamido-4-imidazolecarboxamide (R01127, EC 3.5.4.10). Catalysed by phosphoribosylaminoimidazolecarboxamide formyltransferase / IMP cyclohydrolase: purH (LI98_27275).
  IMP <=> Xanthosine 5'-phosphate. IMP + NAD+ + H2O <=> Xanthosine 5'-phosphate + NADH + H+ (R01130, EC 1.1.1.205). Catalysed by IMP dehydrogenase: LI98_08000, LI98_08005.
  Xanthosine 5'-phosphate <=> Xanthine. Xanthosine 5'-phosphate + Diphosphate <=> Xanthine + 5-Phospho-alpha-D-ribose 1-diphosphate (R02142, EC 2.4.2.8). Catalysed by hypoxanthine phosphoribosyltransferase: LI98_30225.
  Xanthosine 5'-phosphate <=> Xanthosine. Xanthosine 5'-phosphate + H2O <=> Xanthosine + Orthophosphate (R02719, EC 3.1.3.5). Catalysed by 5'-nucleotidase: LI98_12200; 5'/3'-nucleotidase: LI98_33710.
  Xanthosine <=> Xanthine. Xanthosine + H2O <=> Xanthine + D-Ribose (R02143, EC 3.2.2.1). Catalysed by purine nucleosidase: LI98_08105.
  Xanthosine <=> Xanthine. Xanthosine + Orthophosphate <=> Xanthine + alpha-D-Ribose 1-phosphate (R02297, EC 2.4.2.1). Catalysed by purine-nucleoside phosphorylase: LI98_08495.
  L-Asparagine <=> L-Aspartate. L-Asparagine + H2O <=> L-Aspartate + Ammonia (R00485, EC 3.5.1.1). Catalysed by L-asparaginase: LI98_15785.
  Sulfate <=> Adenylyl sulfate. ATP + Sulfate <=> Diphosphate + Adenylyl sulfate (R00529, EC 2.7.7.4). Catalysed by bifunctional enzyme CysN/CysC: LI98_24630; sulfate adenylyltransferase subunit 2: LI98_24635.
  L-Asparagine <=> L-Aspartate. ATP + L-Aspartate + L-Glutamine + H2O <=> AMP + Diphosphate + L-Asparagine + L-Glutamate (R00578, EC 6.3.5.4). Catalysed by asparagine synthase (glutamine-hydrolysing): LI98_12915, LI98_21170.
  N-Acetylornithine <=> L-Ornithine. N-Acetylornithine + H2O <=> Acetate + L-Ornithine (R00669, EC 3.5.1.16). Catalysed by acetylornithine deacetylase: LI98_12410, LI98_16915.
  Ethanol <=> Acetaldehyde. Ethanol + NADP+ <=> Acetaldehyde + NADPH + H+ (R00746, EC 1.1.1.2). Catalysed by alcohol dehydrogenase (NADP+): LI98_05150, LI98_11530.
  Ethanol <=> Acetaldehyde. Ethanol + NAD+ <=> Acetaldehyde + NADH + H+ (R00754, EC 1.1.1.1). Catalysed by S-(hydroxymethyl)glutathione dehydrogenase / alcohol dehydrogenase: LI98_01090, LI98_29020; acetaldehyde dehydrogenase / alcohol dehydrogenase: LI98_01385; alcohol dehydrogenase, propanol-preferring: LI98_17985, LI98_19470, LI98_33775.
  5-Phosphoribosylamine <=> 5-Phospho-alpha-D-ribose 1-diphosphate. 5-Phosphoribosylamine + Diphosphate + L-Glutamate <=> L-Glutamine + 5-Phospho-alpha-D-ribose 1-diphosphate + H2O (R01072, EC 2.4.2.14). Catalysed by amidophosphoribosyltransferase: LI98_28690.
  L-Leucine <=> 4-Methyl-2-oxopentanoate. L-Leucine + 2-Oxoglutarate <=> 4-Methyl-2-oxopentanoate + L-Glutamate (R01090, EC 2.6.1.42). Catalysed by branched-chain amino acid aminotransferase: LI98_21210.
  Butanoyl-CoA <=> Crotonoyl-CoA. Butanoyl-CoA + FAD <=> FADH2 + Crotonoyl-CoA (R01175, EC 1.3.3.6, 1.3.8.7). Catalysed by acyl-CoA oxidase: LI98_22150; acyl-CoA dehydrogenase: LI98_00515, LI98_02630, LI98_03310, LI98_10320, LI98_10370, LI98_14325, LI98_16895, LI98_20220, LI98_23880, LI98_23910, LI98_23930, LI98_27150.
  alpha-D-Glucose <=> beta-D-Glucose (R01602, EC 5.1.3.3). Catalysed by aldose 1-epimerase: LI98_03565.
  beta-D-Glucose <=> beta-D-Glucose 6-phosphate. ATP + beta-D-Glucose <=> ADP + beta-D-Glucose 6-phosphate (R01600, EC 2.7.1.2). Catalysed by glucokinase: LI98_06795.
  beta-D-Glucose <=> beta-D-Glucose 6-phosphate. Polyphosphate + beta-D-Glucose <=> Polyphosphate + beta-D-Glucose 6-phosphate (R02187, EC 2.7.1.63). Catalysed by polyphosphate glucokinase: LI98_13730.
  Apo-[acyl-carrier protein] <=> Acyl-carrier protein. CoA + Apo-[acyl-carrier protein] <=> Adenosine 3',5'-bisphosphate + Acyl-carrier protein (R01625, EC 2.7.8.7). Catalysed by holo-[acyl-carrier protein] synthase: LI98_23540.
  alpha-D-Glucose <=> alpha-D-Glucose 6-phosphate. ATP + alpha-D-Glucose <=> ADP + alpha-D-Glucose 6-phosphate (R01786, EC 2.7.1.2). Catalysed by glucokinase: LI98_06795.
  (S)-3-Hydroxybutanoyl-CoA <=> Acetoacetyl-CoA. (S)-3-Hydroxybutanoyl-CoA + NAD+ <=> Acetoacetyl-CoA + NADH + H+ (R01975, EC 1.1.1.35). Catalysed by 3-hydroxyacyl-CoA dehydrogenase / enoyl-CoA hydratase / 3-hydroxybutyryl-CoA epimerase: LI98_28295.
  alpha-D-Glucose <=> alpha-D-Glucose 6-phosphate. Polyphosphate + alpha-D-Glucose <=> Polyphosphate + alpha-D-Glucose 6-phosphate (R02189, EC 2.7.1.63). Catalysed by polyphosphate glucokinase: LI98_13730.
  N-Acetylornithine <=> N-Acetyl-L-glutamate 5-semialdehyde. N-Acetylornithine + 2-Oxoglutarate <=> N-Acetyl-L-glutamate 5-semialdehyde + L-Glutamate (R02283, EC 2.6.1.11). Catalysed by acetylornithine/N-succinyldiaminopimelate aminotransferase: LI98_18755.
  Prunasin <=> Mandelonitrile. Prunasin + H2O <=> Mandelonitrile + D-Glucose (R02558, EC 3.2.1.21). Catalysed by beta-glucosidase: LI98_12725; beta-glucosidase: LI98_25445.
  Long-chain alcohol <=> Wax ester. Long-chain acyl-CoA + Long-chain alcohol <=> CoA + Wax ester (R13459, EC 2.3.1.75). Catalysed by wax synthase / diacylglycerol O-acyltransferase: LI98_01455, LI98_09395, LI98_19565, LI98_19625, LI98_21310, LI98_23275, LI98_25935, LI98_31270.
  (R,R)-Butane-2,3-diol <=> (R)-Acetoin. (R,R)-Butane-2,3-diol + NAD+ <=> (R)-Acetoin + NADH + H+ (R02946, EC 1.1.1.4). Catalysed by (R,R)-butanediol dehydrogenase / meso-butanediol dehydrogenase / diacetyl reductase: LI98_24840; meso-butanediol dehydrogenase / (S,S)-butanediol dehydrogenase / diacetyl reductase: LI98_15490, LI98_24835.
  Prunasin <=> Amygdalin. Prunasin + D-Glucose <=> Amygdalin + H2O (R02985, EC 3.2.1.21). Catalysed by beta-glucosidase: LI98_12725; beta-glucosidase: LI98_25445.
  (S)-3-Hydroxybutanoyl-CoA <=> Crotonoyl-CoA. (S)-3-Hydroxybutanoyl-CoA <=> Crotonoyl-CoA + H2O (R03026, EC 4.2.1.150, 4.2.1.17). Catalysed by enoyl-CoA hydratase: LI98_05205, LI98_11580, LI98_15620, LI98_23295, LI98_26105; short-chain-enoyl-CoA hydratase: LI98_20440; 3-hydroxyacyl-CoA dehydrogenase / enoyl-CoA hydratase / 3-hydroxybutyryl-CoA epimerase: LI98_28295.
  (S)-2-Methylbutanoyl-CoA <=> 2-Methylbut-2-enoyl-CoA. (S)-2-Methylbutanoyl-CoA + Acceptor <=> 2-Methylbut-2-enoyl-CoA + Reduced acceptor (R03172, EC 1.3.8.5, 1.3.8.7). Catalysed by acyl-CoA dehydrogenase: LI98_00515, LI98_02630, LI98_03310, LI98_10320, LI98_10370, LI98_14325, LI98_16895, LI98_20220, LI98_23880, LI98_23910, LI98_23930, LI98_27150; short-chain 2-methylacyl-CoA dehydrogenase: LI98_23330.
  Links (S)-2-Methylbutanoyl-CoA and CoA. (S)-2-Methylbutanoyl-CoA + Enzyme N6-(dihydrolipoyl)lysine <=> CoA + [Dihydrolipoyllysine-residue (2-methylpropanoyl)transferase] S-(2-methylbutanoyl)dihydrolipoyllysine (R03174, EC 2.3.1.168). Catalysed by 2-oxoisovalerate dehydrogenase E2 component (dihydrolipoyl transacylase): LI98_23300.
  (S,S)-Butane-2,3-diol <=> (S)-Acetoin. (S,S)-Butane-2,3-diol + NAD+ <=> (S)-Acetoin + NADH + H+ (R03707, EC 1.1.1.76). Catalysed by meso-butanediol dehydrogenase / (S,S)-butanediol dehydrogenase / diacetyl reductase: LI98_15490, LI98_24835; meso-butanediol dehydrogenase / (S,S)-butanediol dehydrogenase / diacetyl reductase: LI98_21605.
  5-Phosphoribosylamine <=> 5'-Phosphoribosylglycinamide. ATP + 5-Phosphoribosylamine + Glycine <=> ADP + Orthophosphate + 5'-Phosphoribosylglycinamide (R04144, EC 6.3.4.13). Catalysed by phosphoribosylamine---glycine ligase: LI98_28950.
  5'-Phosphoribosylglycinamide <=> 5'-Phosphoribosyl-N-formylglycinamide. 10-Formyltetrahydrofolate + 5'-Phosphoribosylglycinamide <=> Tetrahydrofolate + 5'-Phosphoribosyl-N-formylglycinamide (R04325, EC 2.1.2.2). Catalysed by phosphoribosylglycinamide formyltransferase 1: LI98_27280.
  5'-Phosphoribosyl-N-formylglycinamide <=> 2-(Formamido)-N1-(5'-phosphoribosyl)acetamidine. ATP + 5'-Phosphoribosyl-N-formylglycinamide + L-Glutamine + H2O <=> ADP + Orthophosphate + 2-(Formamido)-N1-(5'-phosphoribosyl)acetamidine + L-Glutamate (R04463, EC 6.3.5.3). Catalysed by phosphoribosylformylglycinamidine synthase subunit PurS: LI98_28850; phosphoribosylformylglycinamidine synthase subunit PurQ / glutaminase: LI98_28845; phosphoribosylformylglycinamidine synthase subunit PurL: LI98_28810.
  2-(Formamido)-N1-(5'-phosphoribosyl)acetamidine <=> Aminoimidazole ribotide. ATP + 2-(Formamido)-N1-(5'-phosphoribosyl)acetamidine <=> ADP + Orthophosphate + Aminoimidazole ribotide (R04208, EC 6.3.3.1). Catalysed by phosphoribosylformylglycinamidine cyclo-ligase: LI98_28680.
  Aminoimidazole ribotide <=> 5-Carboxyamino-1-(5-phospho-D-ribosyl)imidazole. ATP + Aminoimidazole ribotide + HCO3- <=> ADP + Orthophosphate + 5-Carboxyamino-1-(5-phospho-D-ribosyl)imidazole (R07404, EC 6.3.4.18). Catalysed by 5-(carboxyamino)imidazole ribonucleotide synthase: LI98_09070.
  5-Carboxyamino-1-(5-phospho-D-ribosyl)imidazole <=> 1-(5-Phospho-D-ribosyl)-5-amino-4-imidazolecarboxylate (R07405, EC 5.4.99.18). Catalysed by 5-(carboxyamino)imidazole ribonucleotide mutase: LI98_09075.
  1-(5-Phospho-D-ribosyl)-5-amino-4-imidazolecarboxylate <=> 1-(5'-Phosphoribosyl)-5-amino-4-(N-succinocarboxamide)-imidazole. ATP + 1-(5-Phospho-D-ribosyl)-5-amino-4-imidazolecarboxylate + L-Aspartate <=> ADP + Orthophosphate + 1-(5'-Phosphoribosyl)-5-amino-4-(N-succinocarboxamide)-imidazole (R04591, EC 6.3.2.6). Catalysed by phosphoribosylaminoimidazole-succinocarboxamide synthase: LI98_28895.
  1-(5'-Phosphoribosyl)-5-amino-4-(N-succinocarboxamide)-imidazole <=> 1-(5'-Phosphoribosyl)-5-amino-4-imidazolecarboxamide. 1-(5'-Phosphoribosyl)-5-amino-4-(N-succinocarboxamide)-imidazole <=> Fumarate + 1-(5'-Phosphoribosyl)-5-amino-4-imidazolecarboxamide (R04559, EC 4.3.2.2). Catalysed by adenylosuccinate lyase: LI98_28925.
  1-(5'-Phosphoribosyl)-5-amino-4-imidazolecarboxamide <=> 1-(5'-Phosphoribosyl)-5-formamido-4-imidazolecarboxamide. 10-Formyltetrahydrofolate + 1-(5'-Phosphoribosyl)-5-amino-4-imidazolecarboxamide <=> Tetrahydrofolate + 1-(5'-Phosphoribosyl)-5-formamido-4-imidazolecarboxamide (R04560, EC 2.1.2.3). Catalysed by phosphoribosylaminoimidazolecarboxamide formyltransferase / IMP cyclohydrolase: purH.
  5'-Phosphoribosylglycinamide <=> 5'-Phosphoribosyl-N-formylglycinamide. Formate + ATP + 5'-Phosphoribosylglycinamide <=> ADP + Orthophosphate + 5'-Phosphoribosyl-N-formylglycinamide (R06974, EC 6.3.1.21). Catalysed by phosphoribosylglycinamide formyltransferase 2: LI98_03805, LI98_26090.
  (2S,3S)-3-Hydroxy-2-methylbutanoyl-CoA <=> 2-Methylacetoacetyl-CoA. (2S,3S)-3-Hydroxy-2-methylbutanoyl-CoA + NAD+ <=> 2-Methylacetoacetyl-CoA + NADH + H+ (R04203, EC 1.1.1.35). Catalysed by 3-hydroxyacyl-CoA dehydrogenase / enoyl-CoA hydratase / 3-hydroxybutyryl-CoA epimerase: LI98_28295.
  (2S,3S)-3-Hydroxy-2-methylbutanoyl-CoA <=> 2-Methylbut-2-enoyl-CoA. (2S,3S)-3-Hydroxy-2-methylbutanoyl-CoA <=> 2-Methylbut-2-enoyl-CoA + H2O (R04204, EC 4.2.1.17). Catalysed by enoyl-CoA hydratase: LI98_05205, LI98_11580, LI98_15620, LI98_23295, LI98_26105; 3-hydroxyacyl-CoA dehydrogenase / enoyl-CoA hydratase / 3-hydroxybutyryl-CoA epimerase: LI98_28295.
  2-Octaprenyl-6-methoxy-1,4-benzoquinone <=> 2-Octaprenyl-3-methyl-6-methoxy-1,4-benzoquinone. 2-Octaprenyl-6-methoxy-1,4-benzoquinone + S-Adenosyl-L-methionine <=> 2-Octaprenyl-3-methyl-6-methoxy-1,4-benzoquinone + S-Adenosyl-L-homocysteine (R04990). Catalysed by demethylmenaquinone methyltransferase / 2-methoxy-6-polyprenyl-1,4-benzoquinol methylase: LI98_05545.
  Ethanol <=> Acetaldehyde. Ethanol + 2 Ferricytochrome c <=> 2 Ferrocytochrome c + Acetaldehyde + 2 H+ (R05198, EC 1.1.2.8). Catalysed by alcohol dehydrogenase (cytochrome c): LI98_18525.
  1,7-Dimethylxanthine <=> 5-Acetylamino-6-formylamino-3-methyluracil (R07940, EC 2.3.1.5). Catalysed by arylamine N-acetyltransferase: LI98_01535.
  dTDP-6-deoxy-beta-L-talose <=> dTDP-L-rhamnose (R10279, EC 5.1.3.25). Catalysed by dTDP-L-rhamnose 4-epimerase: LI98_01935, LI98_04910.
  meso-2,3-Butanediol <=> (S)-Acetoin. meso-2,3-Butanediol + NAD+ <=> (S)-Acetoin + NADH + H+ (R10504, EC 1.1.1.-). Catalysed by (R,R)-butanediol dehydrogenase / meso-butanediol dehydrogenase / diacetyl reductase: LI98_24840.
  meso-2,3-Butanediol <=> (R)-Acetoin. meso-2,3-Butanediol + NAD+ <=> (R)-Acetoin + NADH + H+ (R10505, EC 1.1.1.-). Catalysed by meso-butanediol dehydrogenase / (S,S)-butanediol dehydrogenase / diacetyl reductase: LI98_15490, LI98_24835; meso-butanediol dehydrogenase / (S,S)-butanediol dehydrogenase / diacetyl reductase: LI98_21605.
  Very-long-chain acyl-CoA <=> Very-long-chain alpha-carboxyacyl-CoA. ATP + Very-long-chain acyl-CoA + HCO3- <=> ADP + Orthophosphate + Very-long-chain alpha-carboxyacyl-CoA (R13256, EC 6.4.1.-). Catalysed by acetyl-CoA/propionyl-CoA/long-chain acyl-CoA carboxylase, biotin carboxylase, biotin carboxyl carrier protein: LI98_09010; long-chain acyl-CoA carboxylase carboxyl transferase subunit: LI98_31600; propionyl-CoA/long-chain acyl-CoA carboxylase carboxyl transferase subunit: LI98_09040; acyl-CoA carboxylase epsilon subunit: LI98_09035.
  Bilirubin <=> Biliverdin. Bilirubin + Oxidised coenzyme F420-(gamma-Glu)n <=> Biliverdin + Reduced coenzyme F420-(gamma-Glu)n (R12481, EC 1.3.98.-). Catalysed by F420H(2)-dependent biliverdin reductase: LI98_19285.
  Links Long-chain (3R)-3-hydroxyacyl-[acyl-carrier protein] and Long-chain trans-2-enoyl-[acyl-carrier protein]. Long-chain (3R)-3-hydroxyacyl-[acyl-carrier protein] <=> Long-chain trans-2-enoyl-[acyl-carrier protein] + H2O (R13260, EC 4.2.1.-). Catalysed by meromycolic acid (3R)-3-hydroxyacyl-[acyl-carrier protein] dehydratase HadA: LI98_06680; meromycolic acid (3R)-3-hydroxyacyl-[acyl-carrier protein] dehydratase HadB: LI98_06685.
  Links Very-long-chain (3R)-3-hydroxyacyl-[acyl-carrier protein] and Very-long-chain 3-oxoacyl-[acyl-carrier protein]. Very-long-chain (3R)-3-hydroxyacyl-[acyl-carrier protein] + NADP+ <=> Very-long-chain 3-oxoacyl-[acyl-carrier protein] + NADPH + H+ (R13263, EC 1.1.1.-). Catalysed by meromycolic acid 3-oxoacyl-[acyl-carrier protein] reductase: LI98_15675.
  Links Very-long-chain (3R)-3-hydroxyacyl-[acyl-carrier protein] and Very-long-chain trans-2-enoyl-[acyl-carrier protein]. Very-long-chain (3R)-3-hydroxyacyl-[acyl-carrier protein] <=> Very-long-chain trans-2-enoyl-[acyl-carrier protein] + H2O (R13264, EC 4.2.1.-). Catalysed by meromycolic acid (3R)-3-hydroxyacyl-[acyl-carrier protein] dehydratase HadA: LI98_06680; meromycolic acid (3R)-3-hydroxyacyl-[acyl-carrier protein] dehydratase HadB: LI98_06685.
  Links Very-long-chain acyl-[acyl-carrier protein] and Very-long-chain trans-2-enoyl-[acyl-carrier protein]. Very-long-chain acyl-[acyl-carrier protein] + NAD+ <=> Very-long-chain trans-2-enoyl-[acyl-carrier protein] + NADH + H+ (R13265, EC 1.3.1.118). Catalysed by meromycolic acid enoyl-[acyl-carrier protein] reductase: LI98_15680.
  Meromycolic acid <=> Meromycoloyl-[acp Pks13]. ATP + Meromycolic acid + Acyl-carrier protein <=> AMP + Diphosphate + Meromycoloyl-[acp Pks13] (R13274, EC 6.2.1.-). Catalysed by fatty acyl-AMP ligase FadD32: LI98_31610.
  Trehalose mycolic-beta-ketoester <=> Trehalose monomycolate. Trehalose monomycolate + NADP+ <=> Trehalose mycolic-beta-ketoester + NADPH + H+ (R13276). Catalysed by mycolic acid reductase: LI98_23365.
  Trehalose monomycolate <=> Trehalose dimycolate + alpha,alpha-Trehalose. 2 Trehalose monomycolate <=> alpha,alpha-Trehalose + Trehalose dimycolate (R13277, EC 2.3.1.122). Catalysed by diacylglycerol O-acyltransferase / trehalose O-mycolyltransferase / mycolyltransferase Ag85: LI98_10360, LI98_17825, LI98_31635, LI98_31640, LI98_32545.
  Trehalose dimycolate <=> Mycolic acid. Trehalose dimycolate + H2O <=> Mycolic acid + Trehalose monomycolate (R13279). Catalysed by trehalose dimycolate hydrolase: LI98_07640; trehalose dimycolate hydrolase: LI98_10435.
  UDP-glucose <=> D-Glucose 1-phosphate. UTP + D-Glucose 1-phosphate <=> Diphosphate + UDP-glucose (R00289, EC 2.7.7.9). Catalysed by UTP--glucose-1-phosphate uridylyltransferase: LI98_27050.
  UDP-glucose <=> Amylose. UDP-glucose + Amylose <=> UDP + Amylose (R00292, EC 2.4.1.11). Catalysed by glycogen synthase: LI98_11680.
  D-Fructose <=> D-Fructose 6-phosphate. ATP + D-Fructose <=> ADP + D-Fructose 6-phosphate (R00760, EC 2.7.1.4). Catalysed by fructokinase: LI98_27590.
  Sucrose <=> D-Fructose. Sucrose + H2O <=> D-Fructose + D-Glucose (R00801, EC 3.2.1.20). Catalysed by alpha-glucosidase: LI98_23230.
  UDP-glucose <=> alpha,alpha'-Trehalose 6-phosphate. UDP-glucose + alpha-D-Glucose 6-phosphate <=> UDP + alpha,alpha'-Trehalose 6-phosphate (R02737, EC 2.4.1.15). Catalysed by trehalose 6-phosphate synthase: LI98_29145.
  alpha,alpha'-Trehalose 6-phosphate <=> alpha,alpha-Trehalose. alpha,alpha'-Trehalose 6-phosphate + H2O <=> alpha,alpha-Trehalose + Orthophosphate (R02778, EC 3.1.3.12). Catalysed by trehalose 6-phosphate phosphatase: LI98_29885.
  (S)-3-Methyl-2-oxopentanoic acid + Enzyme N6-(lipoyl)lysine <=> [Dihydrolipoyllysine-residue (2-methylpropanoyl)transferase] S-(2-methylbutanoyl)dihydrolipoyllysine + CO2 (R04225, EC 1.2.4.4). Catalysed by 2-oxoisovalerate dehydrogenase E1 component subunit alpha: LI98_23310; 2-oxoisovalerate dehydrogenase E1 component subunit beta: LI98_23305; 2-oxoisovalerate dehydrogenase E1 component: LI98_12285.
  Prephytoene diphosphate <=> all-trans-Phytoene + Diphosphate (R07270, EC 2.5.1.32). Catalysed by 15-cis-phytoene synthase: LI98_11670.
  Enzyme N6-(dihydrolipoyl)lysine + NAD+ <=> Enzyme N6-(lipoyl)lysine + NADH + H+ (R07618, EC 1.8.1.4). Catalysed by dihydrolipoyl dehydrogenase: LI98_04490.
  Long-chain acyl-[acyl-carrier protein] + NAD+ <=> Long-chain trans-2-enoyl-[acyl-carrier protein] + NADH + H+ (R13261, EC 1.3.1.118). Catalysed by meromycolic acid enoyl-[acyl-carrier protein] reductase: LI98_15680.

## Other genes on the map
  LI98_00110: L-lysine 6-monooxygenase [K10531; EC 1.14.13.195, 1.14.13.196]
  LI98_02200: hydrolase [K12251; EC 3.5.1.53]
  LI98_14880: hydratase [K12251; EC 3.5.1.53]
  LI98_31605: polyketide synthase [K12437]
  LI98_10445: acyl-CoA:6-aminopenicillanic acid acyl-transferase [K19200]

## Modules complete in this genome
  Valine/isoleucine biosynthesis, pyruvate => valine / 2-oxobutanoate => isoleucine (M00019)
  Cysteine biosynthesis, serine => cysteine (M00021)
  Shikimate pathway, phosphoenolpyruvate + erythrose-4P => chorismate (M00022)
  C10-C20 isoprenoid biosynthesis, bacteria (M00364)
  C10-C20 isoprenoid biosynthesis, archaea (M00365)
  Histidine biosynthesis, PRPP => histidine (M00026)
  Pantothenate biosynthesis, valine/L-aspartate => pantothenate (M00119)
  Threonine biosynthesis, aspartate => homoserine => threonine (M00018)
  C5 isoprenoid biosynthesis, non-mevalonate pathway (M00096)
  Lycopene biosynthesis, geranylgeranyl-PP => lycopene (M00097)
  Leucine biosynthesis, 2-oxoisovalerate => 2-oxoisocaproate (M00432)
  Siroheme biosynthesis, glutamyl-tRNA => siroheme (M00846)
  dTDP-L-Rha biosynthesis, Glc-1P => dTDP-L-Rha (M00793)
  Ergothioneine biosynthesis, bacteria, histidine => ergothioneine (M01062)
  Ornithine-ammonia cycle (M00978)
